Model Exported from COBRA Toolbox (hongzhonglu/yeast_GEM_multi_omics_analysis): Phenylalanine metabolism
Organism: Saccharomyces cerevisiae S288C
5 reactions and 8 genes.

1. phenylpyruvate decarboxylase
   H+ + keto-phenylpyruvate => CO2 + phenylacetaldehyde  (cytoplasm)
   Genes: ARO10
   Note: MetaNetX ID curated (PR #220)

2. aldehyde dehydrogenase (2-phenylethanol, NAD)
   H+ + NADH + phenylacetaldehyde => 2-phenylethanol + NAD  (cytoplasm)
   Genes: ADH5 or SFA1 or ADH1

3. aldehyde dehydrogenase (2-phenylethanol, NADP)
   H+ + NADPH + phenylacetaldehyde => 2-phenylethanol + NADP(+)  (cytoplasm)
   Genes: ADH7 or ADH6

4. aldehyde dehydrogenase (phenylacetaldehyde, NAD)
   H2O + NAD + phenylacetaldehyde => 2 H+ + NADH + phenylacetic acid  (cytoplasm)
   Genes: ALD3 or ALD2

5. R06790
   H+ + phenylacetic acid => 4-hydroxyphenyl acetate  (cytoplasm)
   Note: metabolites observed in metabolomics data (PR #156) | MetaNetX ID curated (PR #220)